Transport, periplasmatic in Escherichia coli 3 3884 (part 4 of 6)
Subsystem of AGORA2 Escherichia coli 3 3884, a genome-scale metabolic model of Escherichia coli 3 3884, version 2.01. It holds 1159 reactions.

- ATP [cytosol] + Glycyl-L-asparagine [periplasm] + Water [cytosol] => ADP [cytosol] + Glycyl-L-asparagine [cytosol] + proton [cytosol] + hydrogenphosphate [cytosol]. Glycyl-L-asparagine transport via ABC system, periplasmatic, no gene assigned.
- Glycyl-L-aspartate [extracellular space] <=> Glycyl-L-aspartate [periplasm]. Glycyl-L-aspartate diffusion extracellular to periplasm, no gene assigned.
- ATP [cytosol] + Glycyl-L-aspartate [periplasm] + Water [cytosol] => ADP [cytosol] + Glycyl-L-aspartate [cytosol] + proton [cytosol] + hydrogenphosphate [cytosol]. Glycyl-L-aspartate transport via ABC system, periplasmatic, no gene assigned.
- glycine betaine [extracellular space] <=> glycine betaine [periplasm]. glycine betaine diffusion extracellular to periplasm, no gene assigned.
- ATP [cytosol] + glycine betaine [periplasm] + Water [cytosol] => ADP [cytosol] + glycine betaine [cytosol] + proton [cytosol] + hydrogenphosphate [cytosol]. Glycine betaine transport via ABC system, periplasmatic, no gene assigned.
- glycine betaine [periplasm] + proton [periplasm] <=> glycine betaine [cytosol] + proton [cytosol]. Glycine betaine transport via proton symport, reversible, periplasmatic, no gene assigned.
- Glycerol 3-phosphate [extracellular space] <=> Glycerol 3-phosphate [periplasm]. Glycerol 3-phosphate diffusion extracellular to periplasm, no gene assigned.
- ATP [cytosol] + Glycerol 3-phosphate [periplasm] + Water [cytosol] => ADP [cytosol] + Glycerol 3-phosphate [cytosol] + proton [cytosol] + hydrogenphosphate [cytosol]. sn-Glycerol 3-phosphate transport via ABC system, periplasmatic (EC 3.6.3.20), no gene assigned.
- Glycerol 3-phosphate [periplasm] + proton [periplasm] => Glycerol 3-phosphate [cytosol] + proton [cytosol]. glycerol-3-phosphate transport in via proton symport irreversible, periplasmatic, no gene assigned.
- glycolate [extracellular space] <=> glycolate [periplasm]. glycolate diffusion extracellular to periplasm, no gene assigned.
- glycolate [periplasm] + proton [periplasm] <=> glycolate [cytosol] + proton [cytosol]. glycolate transport via proton symport, reversible, periplasmatic, no gene assigned.
- Gly-Cys [extracellular space] <=> Gly-Cys [periplasm]. Gly-Cys diffusion extracellular to periplasm, no gene assigned.
- ATP [cytosol] + Gly-Cys [periplasm] + Water [cytosol] => ADP [cytosol] + Gly-Cys [cytosol] + proton [cytosol] + hydrogenphosphate [cytosol]. Gly-Cys ABC transporter, periplasmatic, no gene assigned.
- Glycerol [extracellular space] <=> Glycerol [periplasm]. Glycerol diffusion extracellular to periplasm, no gene assigned.
- Glycerol [cytosol] <=> Glycerol [periplasm]. Glycerol Transport via Channel, periplasmatic, no gene assigned.
- Glycyl-L-glutamine [extracellular space] <=> Glycyl-L-glutamine [periplasm]. Glycyl-L-glutamine diffusion extracellular to periplasm, no gene assigned.
- ATP [cytosol] + Glycyl-L-glutamine [periplasm] + Water [cytosol] => ADP [cytosol] + Glycyl-L-glutamine [cytosol] + proton [cytosol] + hydrogenphosphate [cytosol]. Glycyl-L-glutamine transport via ABC system, periplasmatic, no gene assigned.
- Glycyl-L-glutamate [extracellular space] <=> Glycyl-L-glutamate [periplasm]. Glycyl-L-glutamate diffusion extracellular to periplasm, no gene assigned.
- ATP [cytosol] + Glycyl-L-glutamate [periplasm] + Water [cytosol] => ADP [cytosol] + Glycyl-L-glutamate [cytosol] + proton [cytosol] + hydrogenphosphate [cytosol]. Glycyl-L-glutamate transport via ABC system, periplasmatic, no gene assigned.
- Glycylleucine [extracellular space] <=> Glycylleucine [periplasm]. Glycylleucine diffusion extracellular to periplasm, no gene assigned.
- Glycylleucine [periplasm] + proton [periplasm] => Glycylleucine [cytosol] + proton [cytosol]. Transport of Glycylleucine by the Apical Pept1 Amino Acid Transporters, periplasmatic, no gene assigned.
- Glycyl-L-methionine [extracellular space] <=> Glycyl-L-methionine [periplasm]. Glycyl-L-methionine diffusion extracellular to periplasm, no gene assigned.
- ATP [cytosol] + Glycyl-L-methionine [periplasm] + Water [cytosol] => ADP [cytosol] + Glycyl-L-methionine [cytosol] + proton [cytosol] + hydrogenphosphate [cytosol]. Glycyl-L-methionine transport via ABC system, periplasmatic, no gene assigned.
- Glycylphenylalanine [extracellular space] <=> Glycylphenylalanine [periplasm]. Glycylphenylalanine diffusion extracellular to periplasm, no gene assigned.
- ATP [cytosol] + Glycylphenylalanine [periplasm] + Water [cytosol] => ADP [cytosol] + Glycylphenylalanine [cytosol] + proton [cytosol] + hydrogenphosphate [cytosol]. Glycyl-L-phenylalanine transport via ABC system, periplasmatic, no gene assigned.
- Glycylproline [extracellular space] <=> Glycylproline [periplasm]. Glycylproline diffusion extracellular to periplasm, no gene assigned.
- ATP [cytosol] + Glycylproline [periplasm] + Water [cytosol] => ADP [cytosol] + Glycylproline [cytosol] + proton [cytosol] + hydrogenphosphate [cytosol]. Glycyl-L-proline transport via ABC system, periplasmatic, no gene assigned.
- Glycyl-L-tyrosine [extracellular space] <=> Glycyl-L-tyrosine [periplasm]. Glycyl-L-tyrosine diffusion extracellular to periplasm, no gene assigned.
- ATP [cytosol] + Glycyl-L-tyrosine [periplasm] + Water [cytosol] => ADP [cytosol] + Glycyl-L-tyrosine [cytosol] + proton [cytosol] + hydrogenphosphate [cytosol]. Glycyl-L-tyrosine transport via ABC system, periplasmatic, no gene assigned.
- Glycine [extracellular space] <=> Glycine [periplasm]. Glycine diffusion extracellular to periplasm, no gene assigned.
- Glycine [periplasm] + proton [periplasm] <=> Glycine [cytosol] + proton [cytosol]. Glycine Reversible Transport via Proton Symport, periplasmatic, no gene assigned.
- Gemfibrozil 1-O-Beta-Glucuronide [extracellular space] <=> Gemfibrozil 1-O-Beta-Glucuronide [periplasm]. Gemfibrozil 1-O-Beta-Glucuronide diffusion extracellular to periplasm, no gene assigned.
- Gemfibrozil 1-O-Beta-Glucuronide [periplasm] + proton [periplasm] => Gemfibrozil 1-O-Beta-Glucuronide [cytosol] + proton [cytosol]. Glucuronate transport in via proton symport Gemfibrozil 1-O-Beta-Glucuronide, periplasmatic, no gene assigned.
- M3 Glucuronide [extracellular space] <=> M3 Glucuronide [periplasm]. M3 Glucuronide diffusion extracellular to periplasm, no gene assigned.
- M3 Glucuronide [periplasm] + proton [periplasm] => M3 Glucuronide [cytosol] + proton [cytosol]. Glucuronate transport in via proton symport M3 Glucuronide, periplasmatic, no gene assigned.
- Gemfibrozil M3 (Benzoic Acid Metabolite) [cytosol] => Gemfibrozil M3 (Benzoic Acid Metabolite) [periplasm]. beta-glucuronidase reaction product export Gemfibrozil M3 (Benzoic Acid Metabolite), periplasmatic, no gene assigned.
- Gemfibrozil M3 (Benzoic Acid Metabolite) [extracellular space] <=> Gemfibrozil M3 (Benzoic Acid Metabolite) [periplasm]. Gemfibrozil M3 (Benzoic Acid Metabolite) diffusion extracellular to periplasm, no gene assigned.
- M2 Glucuronide [extracellular space] <=> M2 Glucuronide [periplasm]. M2 Glucuronide diffusion extracellular to periplasm, no gene assigned.
- M2 Glucuronide [periplasm] + proton [periplasm] => M2 Glucuronide [cytosol] + proton [cytosol]. Glucuronate transport in via proton symport M2 Glucuronide, periplasmatic, no gene assigned.
- Gemfibrozil M2 (Benzyl Alcohol Metabolite) [cytosol] => Gemfibrozil M2 (Benzyl Alcohol Metabolite) [periplasm]. beta-glucuronidase reaction product export Gemfibrozil M2 (Benzyl Alcohol Metabolite), periplasmatic, no gene assigned.
- Gemfibrozil M2 (Benzyl Alcohol Metabolite) [extracellular space] <=> Gemfibrozil M2 (Benzyl Alcohol Metabolite) [periplasm]. Gemfibrozil M2 (Benzyl Alcohol Metabolite) diffusion extracellular to periplasm, no gene assigned.
- M1 Glucuronide [extracellular space] <=> M1 Glucuronide [periplasm]. M1 Glucuronide diffusion extracellular to periplasm, no gene assigned.
- M1 Glucuronide [periplasm] + proton [periplasm] => M1 Glucuronide [cytosol] + proton [cytosol]. Glucuronate transport in via proton symport M1 Glucuronide, periplasmatic, no gene assigned.
- Gemfibrozil M1 (4-Ring Hydroxylated Metabolite) [cytosol] => Gemfibrozil M1 (4-Ring Hydroxylated Metabolite) [periplasm]. beta-glucuronidase reaction product export Gemfibrozil M1 (4-Ring Hydroxylated Metabolite), periplasmatic, no gene assigned.
- Gemfibrozil M1 (4-Ring Hydroxylated Metabolite) [extracellular space] <=> Gemfibrozil M1 (4-Ring Hydroxylated Metabolite) [periplasm]. Gemfibrozil M1 (4-Ring Hydroxylated Metabolite) diffusion extracellular to periplasm, no gene assigned.
- Gemfibrozil [cytosol] => Gemfibrozil [periplasm]. beta-glucuronidase reaction product export Gemfibrozil, periplasmatic, no gene assigned.
- Gemfibrozil [extracellular space] <=> Gemfibrozil [periplasm]. Gemfibrozil diffusion extracellular to periplasm, no gene assigned.
- Guanosine [extracellular space] <=> Guanosine [periplasm]. Guanosine diffusion extracellular to periplasm, no gene assigned.
- Guanosine [periplasm] + proton [periplasm] <=> Guanosine [cytosol] + proton [cytosol]. Guanosine Transport in via Proton Symport Reversible, periplasmatic, no gene assigned.
- glucuronide-thiomethyl-acetaminophen conjugate [extracellular space] <=> glucuronide-thiomethyl-acetaminophen conjugate [periplasm]. glucuronide-thiomethyl-acetaminophen conjugate diffusion extracellular to periplasm, no gene assigned.
- glucuronide-thiomethyl-acetaminophen conjugate [periplasm] + proton [periplasm] => glucuronide-thiomethyl-acetaminophen conjugate [cytosol] + proton [cytosol]. Glucuronate transport in via proton symport glucuronide-thiomethyl-acetaminophen conjugate, periplasmatic, no gene assigned.
- Water [extracellular space] <=> Water [periplasm]. Water diffusion extracellular to periplasm, no gene assigned.
- Water [periplasm] <=> Water [cytosol]. H2O Transport via Diffusion, periplasmatic, no gene assigned.
- Hydrogen [cytosol] <=> Hydrogen [periplasm]. hydrogen transport, periplasmatic, no gene assigned.
- Hydrogen [extracellular space] <=> Hydrogen [periplasm]. Hydrogen diffusion extracellular to periplasm, no gene assigned.
- Hexadecanoate (n-C16:0) [extracellular space] <=> Hexadecanoate (n-C16:0) [periplasm]. Hexadecanoate (n-C16:0) diffusion extracellular to periplasm, no gene assigned.
- proton [periplasm] + Hexadecanoate (n-C16:0) [periplasm] => proton [cytosol] + Hexadecanoate (n-C16:0) [cytosol]. Hexadecanoate transport via proton symport, periplasmatic, no gene assigned.
- hexanesulfonate [extracellular space] <=> hexanesulfonate [periplasm]. hexanesulfonate diffusion extracellular to periplasm, no gene assigned.
- ATP [cytosol] + Water [cytosol] + hexanesulfonate [periplasm] => ADP [cytosol] + proton [cytosol] + hexanesulfonate [cytosol] + hydrogenphosphate [cytosol]. hexanesulfonate transport via ABC system, periplasmatic, no gene assigned.
- ATP [cytosol] + Water [cytosol] + Hg2+ [cytosol] => ADP [cytosol] + proton [cytosol] + Hg2+ [periplasm] + hydrogenphosphate [cytosol]. Mercury (Hg+2) ABC transporter, periplasmatic, no gene assigned.
- Hg2+ [extracellular space] <=> Hg2+ [periplasm]. Hg2+ diffusion extracellular to periplasm, no gene assigned.
- L-histidine [extracellular space] <=> L-histidine [periplasm]. L-histidine diffusion extracellular to periplasm, no gene assigned.
- L-histidine [cytosol] <=> L-histidine [periplasm]. Transport of L-Histidine by Y+ Transporter, periplasmatic, no gene assigned.
- ATP [cytosol] + Water [cytosol] + L-histidine [periplasm] => ADP [cytosol] + proton [cytosol] + L-histidine [cytosol] + hydrogenphosphate [cytosol]. L-histidine transport via ABC system, periplasmatic (EC 3.6.3.21), no gene assigned.
- proton [periplasm] + L-histidine [periplasm] => proton [cytosol] + L-histidine [cytosol]. L histidine transport in via proton symport, periplasmatic, no gene assigned.
- Hesperetin 3,7-Diglucuronide [extracellular space] <=> Hesperetin 3,7-Diglucuronide [periplasm]. Hesperetin 3,7-Diglucuronide diffusion extracellular to periplasm, no gene assigned.
- proton [periplasm] + Hesperetin 3,7-Diglucuronide [periplasm] => proton [cytosol] + Hesperetin 3,7-Diglucuronide [cytosol]. Glucuronate transport in via proton symport Hesperetin 3 7-Diglucuronide, periplasmatic, no gene assigned.
- Hesperetin 3-O-Glucuronide 7-Sulfate [extracellular space] <=> Hesperetin 3-O-Glucuronide 7-Sulfate [periplasm]. Hesperetin 3-O-Glucuronide 7-Sulfate diffusion extracellular to periplasm, no gene assigned.
- proton [periplasm] + Hesperetin 3-O-Glucuronide 7-Sulfate [periplasm] => proton [cytosol] + Hesperetin 3-O-Glucuronide 7-Sulfate [cytosol]. Glucuronate transport in via proton symport Hesperetin 3-O-Glucuronide 7-Sulfate, periplasmatic, no gene assigned.
- Hesperetin 3-O-Glucuronide (Aglycone Of Hesperidin) [extracellular space] <=> Hesperetin 3-O-Glucuronide (Aglycone Of Hesperidin) [periplasm]. Hesperetin 3-O-Glucuronide (Aglycone Of Hesperidin) diffusion extracellular to periplasm, no gene assigned.
- proton [periplasm] + Hesperetin 3-O-Glucuronide (Aglycone Of Hesperidin) [periplasm] => proton [cytosol] + Hesperetin 3-O-Glucuronide (Aglycone Of Hesperidin) [cytosol]. Glucuronate transport in via proton symport Hesperetin 3-O-Glucuronide (Aglycone Of Hesperidin), periplasmatic, no gene assigned.
- Hesperetin 3-O-Glucuronide (Aglycone Of Hesperidin) [cytosol] => Hesperetin 3-O-Glucuronide (Aglycone Of Hesperidin) [periplasm]. beta-glucuronidase reaction product export Hesperetin 3-O-Glucuronide (Aglycone Of Hesperidin), periplasmatic, no gene assigned.
- Hesperetin 3-O-Sulfate [cytosol] => Hesperetin 3-O-Sulfate [periplasm]. beta-glucuronidase reaction product export Hesperetin 3-O-Sulfate, periplasmatic, no gene assigned.
- Hesperetin 3-O-Sulfate [extracellular space] <=> Hesperetin 3-O-Sulfate [periplasm]. Hesperetin 3-O-Sulfate diffusion extracellular to periplasm, no gene assigned.
- Hesperetin 7-O-Glucuronide 3-Sulfate [extracellular space] <=> Hesperetin 7-O-Glucuronide 3-Sulfate [periplasm]. Hesperetin 7-O-Glucuronide 3-Sulfate diffusion extracellular to periplasm, no gene assigned.
- proton [periplasm] + Hesperetin 7-O-Glucuronide 3-Sulfate [periplasm] => proton [cytosol] + Hesperetin 7-O-Glucuronide 3-Sulfate [cytosol]. Glucuronate transport in via proton symport Hesperetin 7-O-Glucuronide 3-Sulfate, periplasmatic, no gene assigned.
- Hesperetin 7-O-Glucuronide (Aglycone Of Hesperidin) [extracellular space] <=> Hesperetin 7-O-Glucuronide (Aglycone Of Hesperidin) [periplasm]. Hesperetin 7-O-Glucuronide (Aglycone Of Hesperidin) diffusion extracellular to periplasm, no gene assigned.
- proton [periplasm] + Hesperetin 7-O-Glucuronide (Aglycone Of Hesperidin) [periplasm] => proton [cytosol] + Hesperetin 7-O-Glucuronide (Aglycone Of Hesperidin) [cytosol]. Glucuronate transport in via proton symport Hesperetin 7-O-Glucuronide (Aglycone Of Hesperidin), periplasmatic, no gene assigned.
- Hesperetin 7-O-Glucuronide (Aglycone Of Hesperidin) [cytosol] => Hesperetin 7-O-Glucuronide (Aglycone Of Hesperidin) [periplasm]. beta-glucuronidase reaction product export Hesperetin 7-O-Glucuronide (Aglycone Of Hesperidin), periplasmatic, no gene assigned.
- Hesperetin 7-O-Sulfate [cytosol] => Hesperetin 7-O-Sulfate [periplasm]. beta-glucuronidase reaction product export Hesperetin 7-O-Sulfate, periplasmatic, no gene assigned.
- Hesperetin 7-O-Sulfate [extracellular space] <=> Hesperetin 7-O-Sulfate [periplasm]. Hesperetin 7-O-Sulfate diffusion extracellular to periplasm, no gene assigned.
- Hesperetin [cytosol] => Hesperetin [periplasm]. beta-glucuronidase reaction product export Hesperetin, periplasmatic, no gene assigned.
- Hesperetin [extracellular space] <=> Hesperetin [periplasm]. Hesperetin diffusion extracellular to periplasm, no gene assigned.
- Hypoxanthine [extracellular space] <=> Hypoxanthine [periplasm]. Hypoxanthine diffusion extracellular to periplasm, no gene assigned.
- Hypoxanthine [periplasm] => Hypoxanthine [cytosol]. Hypoxanthine transport irreversible, periplasmatic, no gene assigned.
- proton [extracellular space] <=> proton [periplasm]. proton diffusion extracellular to periplasm, no gene assigned.
- ibuprofen acyl glucuronide [extracellular space] <=> ibuprofen acyl glucuronide [periplasm]. ibuprofen acyl glucuronide diffusion extracellular to periplasm, no gene assigned.
- proton [periplasm] + ibuprofen acyl glucuronide [periplasm] => proton [cytosol] + ibuprofen acyl glucuronide [cytosol]. Glucuronate transport in via proton symport ibuprofen acyl glucuronide, periplasmatic, no gene assigned.
- ibuprofen-S [cytosol] => ibuprofen-S [periplasm]. beta-glucuronidase reaction product export ibuprofen-S, periplasmatic, no gene assigned.
- ibuprofen-S [extracellular space] <=> ibuprofen-S [periplasm]. ibuprofen-S diffusion extracellular to periplasm, no gene assigned.
- L-Idonate [extracellular space] <=> L-Idonate [periplasm]. L-Idonate diffusion extracellular to periplasm, no gene assigned.
- proton [periplasm] + L-Idonate [periplasm] <=> proton [cytosol] + L-Idonate [cytosol]. L-idonate transport via proton symport, reversible, periplasmatic (EC 3.6.3), no gene assigned.
- L-isoleucine [extracellular space] <=> L-isoleucine [periplasm]. L-isoleucine diffusion extracellular to periplasm, no gene assigned.
- ATP [cytosol] + Water [cytosol] + L-isoleucine [periplasm] => ADP [cytosol] + proton [cytosol] + L-isoleucine [cytosol] + hydrogenphosphate [cytosol]. L-isoleucine transport via ABC system, periplasmatic, no gene assigned.
- proton [periplasm] + L-isoleucine [periplasm] <=> proton [cytosol] + L-isoleucine [cytosol]. L-isoleucine reversible transport via proton symport, periplasmatic, no gene assigned.
- Indomethacin Glucuronide [extracellular space] <=> Indomethacin Glucuronide [periplasm]. Indomethacin Glucuronide diffusion extracellular to periplasm, no gene assigned.
- proton [periplasm] + Indomethacin Glucuronide [periplasm] => proton [cytosol] + Indomethacin Glucuronide [cytosol]. Glucuronate transport in via proton symport Indomethacin Glucuronide, periplasmatic, no gene assigned.
- Indomethacin [cytosol] => Indomethacin [periplasm]. beta-glucuronidase reaction product export Indomethacin, periplasmatic, no gene assigned.
- Indomethacin [extracellular space] <=> Indomethacin [periplasm]. Indomethacin diffusion extracellular to periplasm, no gene assigned.
- indole-3-acetate [extracellular space] <=> indole-3-acetate [periplasm]. indole-3-acetate diffusion extracellular to periplasm, no gene assigned.
- proton [periplasm] + indole-3-acetate [periplasm] <=> proton [cytosol] + indole-3-acetate [cytosol]. Indole-3-acetate transport in via proton symport reversible, periplasmatic, no gene assigned.
- Indole [extracellular space] <=> Indole [periplasm]. Indole diffusion extracellular to periplasm, no gene assigned.
- proton [periplasm] + Indole [periplasm] <=> proton [cytosol] + Indole [cytosol]. Indole transport via proton symport, reversible, periplasmatic, no gene assigned.
- Inosine [extracellular space] <=> Inosine [periplasm]. Inosine diffusion extracellular to periplasm, no gene assigned.
- proton [periplasm] + Inosine [periplasm] <=> proton [cytosol] + Inosine [cytosol]. Inosine Transport in via Proton Symport, Reversible, periplasmatic, no gene assigned.
- Indanyl Glucuronide M1 [extracellular space] <=> Indanyl Glucuronide M1 [periplasm]. Indanyl Glucuronide M1 diffusion extracellular to periplasm, no gene assigned.
- proton [periplasm] + Indanyl Glucuronide M1 [periplasm] => proton [cytosol] + Indanyl Glucuronide M1 [cytosol]. Glucuronate transport in via proton symport Indanyl Glucuronide M1, periplasmatic, no gene assigned.
- Indinavir [cytosol] => Indinavir [periplasm]. beta-glucuronidase reaction product export Indinavir, periplasmatic, no gene assigned.
- Indinavir [extracellular space] <=> Indinavir [periplasm]. Indinavir diffusion extracellular to periplasm, no gene assigned.
- Isethionic acid [extracellular space] <=> Isethionic acid [periplasm]. Isethionic acid diffusion extracellular to periplasm, no gene assigned.
- ATP [cytosol] + Water [cytosol] + Isethionic acid [periplasm] => ADP [cytosol] + proton [cytosol] + Isethionic acid [cytosol] + hydrogenphosphate [cytosol]. isethionate transport via ABC system, periplasmatic, no gene assigned.
- Isoniazid [extracellular space] <=> Isoniazid [periplasm]. Isoniazid diffusion extracellular to periplasm, no gene assigned.
- Isoniazid [periplasm] <=> Isoniazid [cytosol]. Isoniazid permease, periplasmatic, no gene assigned.
- Isosorbide 5-Mononitrate 2-Beta-D-Glucuronide [extracellular space] <=> Isosorbide 5-Mononitrate 2-Beta-D-Glucuronide [periplasm]. Isosorbide 5-Mononitrate 2-Beta-D-Glucuronide diffusion extracellular to periplasm, no gene assigned.
- proton [periplasm] + Isosorbide 5-Mononitrate 2-Beta-D-Glucuronide [periplasm] => proton [cytosol] + Isosorbide 5-Mononitrate 2-Beta-D-Glucuronide [cytosol]. Glucuronate transport in via proton symport Isosorbide 5-Mononitrate 2-Beta-D-Glucuronide, periplasmatic, no gene assigned.
- Isosorbide 5-Mononitrate [cytosol] => Isosorbide 5-Mononitrate [periplasm]. beta-glucuronidase reaction product export Isosorbide 5-Mononitrate, periplasmatic, no gene assigned.
- Isosorbide 5-Mononitrate [extracellular space] <=> Isosorbide 5-Mononitrate [periplasm]. Isosorbide 5-Mononitrate  diffusion extracellular to periplasm, no gene assigned.
- Ketoprofen Glucuronide [extracellular space] <=> Ketoprofen Glucuronide [periplasm]. Ketoprofen Glucuronide diffusion extracellular to periplasm, no gene assigned.
- proton [periplasm] + Ketoprofen Glucuronide [periplasm] => proton [cytosol] + Ketoprofen Glucuronide [cytosol]. Glucuronate transport in via proton symport Ketoprofen Glucuronide, periplasmatic, no gene assigned.
- Ketoprofen (2-(3-Benzoylphenyl)Propionic Acid) [cytosol] => Ketoprofen (2-(3-Benzoylphenyl)Propionic Acid) [periplasm]. beta-glucuronidase reaction product export Ketoprofen (2-(3-Benzoylphenyl)Propionic Acid), periplasmatic, no gene assigned.
- Ketoprofen (2-(3-Benzoylphenyl)Propionic Acid) [extracellular space] <=> Ketoprofen (2-(3-Benzoylphenyl)Propionic Acid) [periplasm]. Ketoprofen (2-(3-Benzoylphenyl)Propionic Acid) diffusion extracellular to periplasm, no gene assigned.
- potassium [extracellular space] <=> potassium [periplasm]. potassium diffusion extracellular to periplasm, no gene assigned.
- potassium [periplasm] <=> potassium [cytosol]. potassium transport via uniport reversible (facilitated diffusion), periplasmatic, no gene assigned.
- proton [periplasm] + potassium [cytosol] => proton [cytosol] + potassium [periplasm]. potassium proton antiporter irreversible, periplasmatic, no gene assigned.
- Lactulose [extracellular space] <=> Lactulose [periplasm]. Lactulose diffusion extracellular to periplasm, no gene assigned.
- proton [periplasm] + Lactulose [periplasm] <=> proton [cytosol] + Lactulose [cytosol]. Lactulose transport via proton symport, periplasmatic, no gene assigned.
- D-lactate [extracellular space] <=> D-lactate [periplasm]. D-lactate diffusion extracellular to periplasm, no gene assigned.
- proton [periplasm] + D-lactate [periplasm] <=> proton [cytosol] + D-lactate [cytosol]. D-Lactate Transport via Proton Symport, periplasmatic, no gene assigned.
- L-lactate [extracellular space] <=> L-lactate [periplasm]. L-lactate diffusion extracellular to periplasm, no gene assigned.
- proton [periplasm] + L-lactate [periplasm] <=> proton [cytosol] + L-lactate [cytosol]. L-Lactate Reversible Transport via Proton Symport, periplasmatic, no gene assigned.
- Lactose [extracellular space] <=> Lactose [periplasm]. Lactose diffusion extracellular to periplasm, no gene assigned.
- ATP [cytosol] + Water [cytosol] + Lactose [periplasm] => ADP [cytosol] + proton [cytosol] + Lactose [cytosol] + hydrogenphosphate [cytosol]. lactose transport via ABC system (import), periplasmatic, no gene assigned.
- proton [periplasm] + Lactose [periplasm] <=> proton [cytosol] + Lactose [cytosol]. Lactose transport via proton symport, periplasmatic, no gene assigned.
- L-cysteate(1-) [extracellular space] <=> L-cysteate(1-) [periplasm]. L-cysteate(1-) diffusion extracellular to periplasm, no gene assigned.
- L-cysteate(1-) [periplasm] + ATP [cytosol] + Water [cytosol] => L-cysteate(1-) [cytosol] + ADP [cytosol] + proton [cytosol] + hydrogenphosphate [cytosol]. L-cysteate transport via ABC system, periplasmatic, no gene assigned.
- L-leucine [extracellular space] <=> L-leucine [periplasm]. L-leucine diffusion extracellular to periplasm, no gene assigned.
- ATP [cytosol] + Water [cytosol] + L-leucine [periplasm] => ADP [cytosol] + proton [cytosol] + L-leucine [cytosol] + hydrogenphosphate [cytosol]. L-leucine transport via ABC system, periplasmatic, no gene assigned.
- proton [periplasm] + L-leucine [periplasm] <=> proton [cytosol] + L-leucine [cytosol]. L-leucine reversible transport via proton symport, periplasmatic, no gene assigned.
- Losartan-E3174/ losartan-M6 [cytosol] => Losartan-E3174/ losartan-M6 [periplasm]. beta-glucuronidase reaction product export Losartan-E3174/ losartan-M6, periplasmatic, no gene assigned.
- Losartan-E3174/ losartan-M6 [extracellular space] <=> Losartan-E3174/ losartan-M6 [periplasm]. Losartan-E3174/ losartan-M6 diffusion extracellular to periplasm, no gene assigned.
- Losartan-N1-glucuronide [extracellular space] <=> Losartan-N1-glucuronide [periplasm]. Losartan-N1-glucuronide diffusion extracellular to periplasm, no gene assigned.
- proton [periplasm] + Losartan-N1-glucuronide [periplasm] => proton [cytosol] + Losartan-N1-glucuronide [cytosol]. Glucuronate transport in via proton symport Losartan-N1-glucuronide, periplasmatic, no gene assigned.
- Losartan-M4 (glucuronide derivative) [extracellular space] <=> Losartan-M4 (glucuronide derivative) [periplasm]. Losartan-M4 (glucuronide derivative) diffusion extracellular to periplasm, no gene assigned.
- proton [periplasm] + Losartan-M4 (glucuronide derivative) [periplasm] => proton [cytosol] + Losartan-M4 (glucuronide derivative) [cytosol]. Glucuronate transport in via proton symport Losartan-M4 (glucuronide derivative), periplasmatic, no gene assigned.
- Losartan-N2-glucuronide / Losartan-M7 [extracellular space] <=> Losartan-N2-glucuronide / Losartan-M7 [periplasm]. Losartan-N2-glucuronide / Losartan-M7 diffusion extracellular to periplasm, no gene assigned.
- proton [periplasm] + Losartan-N2-glucuronide / Losartan-M7 [periplasm] => proton [cytosol] + Losartan-N2-glucuronide / Losartan-M7 [cytosol]. Glucuronate transport in via proton symport Losartan-N2-glucuronide / Losartan-M7, periplasmatic, no gene assigned.
- Losartan [cytosol] => Losartan [periplasm]. beta-glucuronidase reaction product export Losartan, periplasmatic, no gene assigned.
- Losartan [extracellular space] <=> Losartan [periplasm]. Losartan diffusion extracellular to periplasm, no gene assigned.
- Glycodeoxycholic Acid [extracellular space] <=> Glycodeoxycholic Acid [periplasm]. Glycodeoxycholic Acid diffusion extracellular to periplasm, no gene assigned.
- Maltohexaose [extracellular space] <=> Maltohexaose [periplasm]. Maltohexaose diffusion extracellular to periplasm, no gene assigned.
- ATP [cytosol] + Water [cytosol] + Maltohexaose [periplasm] => ADP [cytosol] + proton [cytosol] + Maltohexaose [cytosol] + hydrogenphosphate [cytosol]. maltohexaose transport via ABC system, periplasmatic, no gene assigned.
- maltotriose [extracellular space] <=> maltotriose [periplasm]. maltotriose diffusion extracellular to periplasm, no gene assigned.
- ATP [cytosol] + Water [cytosol] + maltotriose [periplasm] => ADP [cytosol] + proton [cytosol] + maltotriose [cytosol] + hydrogenphosphate [cytosol]. Maltotriose transport via ABC system, periplasmatic (EC 3.6.3), no gene assigned.
- Maltose [extracellular space] <=> Maltose [periplasm]. Maltose diffusion extracellular to periplasm, no gene assigned.
- ATP [cytosol] + Water [cytosol] + Maltose [periplasm] => ADP [cytosol] + proton [cytosol] + Maltose [cytosol] + hydrogenphosphate [cytosol]. maltose transport via ABC system, periplasmatic (EC 3.6.3.19), no gene assigned.
- Maltose [periplasm] + Phosphoenolpyruvate [cytosol] => Maltose 6-phosphate [cytosol] + Pyruvate [cytosol]. maltose transport via PEP:Pyr PTS, periplasmatic, no gene assigned.
- L-malate [extracellular space] <=> L-malate [periplasm]. (S)-malate(2-) diffusion extracellular to periplasm, no gene assigned.
- 2 proton [periplasm] + L-malate [periplasm] => 2 proton [cytosol] + L-malate [cytosol]. Malate transport via proton symport (2 H), periplasmatic, no gene assigned.
- proton [periplasm] + L-malate [periplasm] <=> proton [cytosol] + L-malate [cytosol]. L-malate reversible transport via proton symport, periplasmatic, no gene assigned.
- D-Mannose 6-phosphate [extracellular space] <=> D-Mannose 6-phosphate [periplasm]. D-Mannose 6-phosphate diffusion extracellular to periplasm, no gene assigned.
- D-Mannose 6-phosphate [periplasm] + 2 hydrogenphosphate [cytosol] => D-Mannose 6-phosphate [cytosol] + 2 hydrogenphosphate [periplasm]. Mannose-6-phosphate transport via phosphate antiport, periplasmatic, no gene assigned.
- mannotriose (beta-1,4) [extracellular space] <=> mannotriose (beta-1,4) [periplasm]. mannotriose (beta-1,4) diffusion extracellular to periplasm, no gene assigned.
- ATP [cytosol] + Water [cytosol] + mannotriose (beta-1,4) [periplasm] => ADP [cytosol] + proton [cytosol] + mannotriose (beta-1,4) [cytosol] + hydrogenphosphate [cytosol]. mannotriose transport via ABC transporter, periplasmatic, no gene assigned.
- D-Mannose [extracellular space] <=> D-Mannose [periplasm]. D-Mannose diffusion extracellular to periplasm, no gene assigned.
- ATP [cytosol] + Water [cytosol] + D-Mannose [periplasm] => ADP [cytosol] + proton [cytosol] + D-Mannose [cytosol] + hydrogenphosphate [cytosol]. mannose transport via ABC transporter, periplasmatic, no gene assigned.
- D-Mannose [periplasm] + Phosphoenolpyruvate [cytosol] => D-Mannose 6-phosphate [cytosol] + Pyruvate [cytosol]. D-mannose transport via PEP:Pyr PTS, periplasmatic, no gene assigned.
- Midazolam-Glucuronide [extracellular space] <=> Midazolam-Glucuronide [periplasm]. Midazolam-Glucuronide diffusion extracellular to periplasm, no gene assigned.
- proton [periplasm] + Midazolam-Glucuronide [periplasm] => proton [cytosol] + Midazolam-Glucuronide [cytosol]. Glucuronate transport in via proton symport Midazolam-glucuronide, periplasmatic, no gene assigned.
- Midazolam Glucuronide [extracellular space] <=> Midazolam Glucuronide [periplasm]. Midazolam Glucuronide diffusion extracellular to periplasm, no gene assigned.
- proton [periplasm] + Midazolam Glucuronide [periplasm] => proton [cytosol] + Midazolam Glucuronide [cytosol]. Glucuronate transport in via proton symport Midazolam Glucuronide, periplasmatic, no gene assigned.
- Midazolam [cytosol] => Midazolam [periplasm]. beta-glucuronidase reaction product export Midazolam, periplasmatic, no gene assigned.
- Midazolam [extracellular space] <=> Midazolam [periplasm]. Midazolam diffusion extracellular to periplasm, no gene assigned.
- Melibiose [extracellular space] <=> Melibiose [periplasm]. Melibiose diffusion extracellular to periplasm, no gene assigned.
- proton [periplasm] + Melibiose [periplasm] <=> proton [cytosol] + Melibiose [cytosol]. Melibiose transport in via symport, reversible, periplasmatic, no gene assigned.
- methanol [extracellular space] <=> methanol [periplasm]. methanol diffusion extracellular to periplasm, no gene assigned.
- methanol [periplasm] <=> methanol [cytosol]. Methanol Diffusion, periplasmatic, no gene assigned.
- L-methionyl-L-alanine [extracellular space] <=> L-methionyl-L-alanine [periplasm]. L-methionyl-L-alanine diffusion extracellular to periplasm, no gene assigned.
- ATP [cytosol] + Water [cytosol] + L-methionyl-L-alanine [periplasm] => ADP [cytosol] + proton [cytosol] + L-methionyl-L-alanine [cytosol] + hydrogenphosphate [cytosol]. L-methionyl-L-alanine transport via ABC system, periplasmatic, no gene assigned.
- L-methionine-R-sulfoxide [extracellular space] <=> L-methionine-R-sulfoxide [periplasm]. L-methionine-R-sulfoxide diffusion extracellular to periplasm, no gene assigned.
- ATP [cytosol] + Water [cytosol] + L-methionine-R-sulfoxide [periplasm] => ADP [cytosol] + proton [cytosol] + L-methionine-R-sulfoxide [cytosol] + hydrogenphosphate [cytosol]. L-methionine R-oxide transport via ABC system, periplasmatic, no gene assigned.
- L-Methionine Sulfoxide [extracellular space] <=> L-Methionine Sulfoxide [periplasm]. L-Methionine Sulfoxide diffusion extracellular to periplasm, no gene assigned.
- ATP [cytosol] + Water [cytosol] + L-Methionine Sulfoxide [periplasm] => ADP [cytosol] + proton [cytosol] + L-Methionine Sulfoxide [cytosol] + hydrogenphosphate [cytosol]. L-methionine S-oxide transport via ABC system, periplasmatic, no gene assigned.
- D-Methionine [extracellular space] <=> D-Methionine [periplasm]. D-Methionine diffusion extracellular to periplasm, no gene assigned.
- ATP [cytosol] + Water [cytosol] + D-Methionine [periplasm] => ADP [cytosol] + proton [cytosol] + D-Methionine [cytosol] + hydrogenphosphate [cytosol]. D-methionine transport via ABC system, periplasmatic, no gene assigned.
- L-methionine [extracellular space] <=> L-methionine [periplasm]. L-methionine diffusion extracellular to periplasm, no gene assigned.
- ATP [cytosol] + Water [cytosol] + L-methionine [periplasm] => ADP [cytosol] + proton [cytosol] + L-methionine [cytosol] + hydrogenphosphate [cytosol]. L-methionine transport via ABC system, periplasmatic, no gene assigned.
- magnesium [extracellular space] <=> magnesium [periplasm]. magnesium diffusion extracellular to periplasm, no gene assigned.
- ATP [cytosol] + Water [cytosol] + magnesium [periplasm] => ADP [cytosol] + proton [cytosol] + magnesium [cytosol] + hydrogenphosphate [cytosol]. magnesium transport via ABC system, periplasmatic, no gene assigned.
- magnesium [cytosol] <=> magnesium [periplasm]. magnesium transport in/out via permease (no H+), periplasmatic, no gene assigned.
- Misonidazole Glucuronide [extracellular space] <=> Misonidazole Glucuronide [periplasm]. Misonidazole Glucuronide diffusion extracellular to periplasm, no gene assigned.
- proton [periplasm] + Misonidazole Glucuronide [periplasm] => proton [cytosol] + Misonidazole Glucuronide [cytosol]. Glucuronate transport in via proton symport Misonidazole Glucuronide, periplasmatic, no gene assigned.
- Misonidazole [cytosol] => Misonidazole [periplasm]. beta-glucuronidase reaction product export Misonidazole, periplasmatic, no gene assigned.
- Misonidazole [extracellular space] <=> Misonidazole [periplasm]. Misonidazole diffusion extracellular to periplasm, no gene assigned.